KBase model GCF_900116045.1, a genome-scale metabolic model of Desulfovibrio piger: subsystems with one or two reactions
The model file names no subsystems; reactions are grouped by the subsystem or pathway that their identifiers have in BiGG, VMH, KEGG or MetaCyc, so a group may be only a fragment of its pathway.

glycerol-3-phosphate to cytochrome bo oxidase electron transfer
1. sn-glycerol 3-phosphate:ubiquinone-8 oxidoreductase (rxn08556_c0), EC 1.1.5.3, 1.1.99.5
   Glycerol-3-phosphate + Ubiquinone-8 → Glycerone-phosphate + Ubiquinol-8  (cytosol)
   Genes: DESPIGER_RS03400 and DESPIGER_RS03395
2. anaerobic glycerol-3-phosphate dehydrogenase (rxn08558_c0), EC 1.1.5.3, 1.1.99.5
   Glycerol-3-phosphate + 2-Demethylmenaquinone 8 → Glycerone-phosphate + 2-Demethylmenaquinol 8  (cytosol)
   Genes: DESPIGER_RS03400 and DESPIGER_RS03395

(aminomethyl)phosphonate degradation
1. diphosphate phosphohydrolase (rxn00001_c0), EC 3.6.1.1
   H2O + PPi → 2 Phosphate + H+  (cytosol)
   Genes: DESPIGER_RS02695

Tyrosine metabolism
1. rxn01203 (rxn01203_c0), EC 4.1.2.-
   2,4-Dihydroxyhept-2-enedioate → Pyruvate + 4-Oxobutanoate  (cytosol)
   Genes: DESPIGER_RS07295

Cysteine Metabolism
1. O3-acetyl-L-serine:thiosulfate 2-amino-2-carboxyethyltransferase (reducing, L-cysteine-forming) (rxn05733_c0), EC 2.5.1.47, 2.5.1.49
   H2S2O3 + O-Acetyl-L-serine + trdrd → Acetate + H+ + Sulfite + L-Cysteine + trdox  (cytosol)
   Genes: DESPIGER_RS08130

Taurine and hypotaurine metabolism
1. ATP:acetate phosphotransferase (rxn00225_c0), EC 2.7.2.1, 2.7.2.15
   ATP + Acetate ⇌ ADP + Acetylphosphate  (cytosol)
   Genes: DESPIGER_RS10100
2. acetyl-CoA:phosphate acetyltransferase (rxn00173_c0), EC 2.3.1.8
   Phosphate + Acetyl-CoA ⇌ CoA + Acetylphosphate  (cytosol)
   Genes: DESPIGER_RS10105

spermine and spermidine degradation I
1. Spermidine acetyltransferase (rxn09264_c0), EC 2.3.1.57
   Acetyl-CoA + Spermidine → CoA + H+ + N1-Acetylspermidine  (cytosol)
   Genes: DESPIGER_RS06785

Transport, Vacuolar
1. H2Ot5 (rxn05319_c0)
   H2O [cytosol] → H2O [extracellular space]
2. GLUt2 (rxn05297_c0)
   L-Glutamate [extracellular space] + H+ [extracellular space] ⇌ L-Glutamate [cytosol] + H+ [cytosol]
   Genes: DESPIGER_RS00510

Inositol phosphate metabolism
1. 1D-myo-Inositol 1-phosphate phosphohydrolase (rxn00881_c0), EC 3.1.3.25
   H2O + Inositol 1-phosphate → Phosphate + L-Inositol  (cytosol)
   Genes: DESPIGER_RS01250
2. 1D-myo-Inositol 4-phosphate phosphohydrolase (rxn00882_c0), EC 3.1.3.25
   H2O + Inositol 4-phosphate → Phosphate + L-Inositol  (cytosol)
   Genes: DESPIGER_RS01250

Purine and Pyrimidine Biosynthesis
1. dihydroorotic acid (menaquinone-8) (rxn08336_c0), EC 1.3.3.1
   S-Dihydroorotate + Menaquinone 8 → Orotate + Menaquinol 8  (cytosol)
   Genes: DESPIGER_RS09665 and DESPIGER_RS10920 and DESPIGER_RS09660

Cyanoamino acid metabolism
1. (5-Glutamyl)-peptide:amino-acid 5-glutamyltransferase (rxn02791_c0), EC 2.3.2.2
   L-Glutamate + L-3-Cyanoalanine ⇌ H2O + gamma-Glutamyl-beta-cyanoalanine  (cytosol)
   Genes: DESPIGER_RS09705

Sulfur metabolism
1. AMP,sulfite:acceptor oxidoreductase (adenosine-5'-phosphosulfate-forming) (rxn11934_c0), EC 1.8.99.2
   APS + FADH2 → FAD + AMP + 2 H+ + Sulfite  (cytosol)
   Genes: DESPIGER_RS10535 and DESPIGER_RS08025 and DESPIGER_RS10530 and DESPIGER_RS08020

glycerol degradation I
1. glycerol transport in/out via diffusion reversible (rxn05581_c0)
   Glycerol [cytosol] ⇌ Glycerol [extracellular space]
   Genes: DESPIGER_RS01280

superpathway of phospholipid biosynthesis I (bacteria)
1. acyl-CoA:sn-glycerol-3-phosphate 1-O-acyltransferase (rxn10204_c0), EC 2.3.1.15
   Glycerol-3-phosphate + strcoa → CoA + 1-octadecanoyl-sn-glycerol 3-phosphate  (cytosol)
   Genes: DESPIGER_RS05310 and DESPIGER_RS08690

Carbon fixation in photosynthetic organisms
1. Sedoheptulose 1,7-bisphosphate D-glyceraldehyde-3-phosphate-lyase (rxn01334_c0), EC 4.1.2.-, 4.1.2.13
   Sedoheptulose 1,7-bisphosphate ⇌ Glycerone-phosphate + D-Erythrose4-phosphate  (cytosol)
   Genes: DESPIGER_RS08865
2. D-Fructose 6-phosphate:D-glyceraldehyde-3-phosphate glycolaldehyde transferase (rxn00785_c0), EC 2.2.1.1
   D-fructose-6-phosphate + Glyceraldehyde3-phosphate ⇌ D-Xylulose5-phosphate + D-Erythrose4-phosphate  (cytosol)
   Genes: DESPIGER_RS11145

Pentose and glucuronate interconversions
1. UTP:alpha-D-glucose-1-phosphate uridylyltransferase (rxn00213_c0), EC 2.7.7.9
   UTP + Glucose-1-phosphate ⇌ PPi + UDP-glucose  (cytosol)
   Genes: DESPIGER_RS12565

Butanoate metabolism
1. (R,R)-Butane-2,3-diol:NAD+ oxidoreductase (rxn02112_c0), EC 1.1.1.4
   NAD + BDOH ⇌ NADH + H+ + ACTN  (cytosol)
   Genes: DESPIGER_RS07810
2. Acetoacetate:CoA ligase (AMP-forming) (rxn00988_c0), EC 6.2.1.16
   ATP + CoA + Acetoacetate → PPi + AMP + H+ + Acetoacetyl-CoA  (cytosol)
   Genes: DESPIGER_RS11280 and DESPIGER_RS09205 and DESPIGER_RS08810 and DESPIGER_RS01450

Lipoic acid metabolism
1. ATP:lipoate adenylyltransferase (rxn07584_c0), EC 2.7.7.63
   ATP + Lipoate ⇌ PPi + Lipoyl-AMP  (cytosol)
   Genes: DESPIGER_RS10825

superpathway of chorismate metabolism
1. GTP 7,8-8,9-dihydrolase (rxn00299_c0), EC 3.5.4.16
   H2O + GTP → Formate + H+ + 7,8-Dihydroneopterin 3'-triphosphate  (cytosol)
   Genes: DESPIGER_RS05885
2. 1,4-dihydroxy-2-naphthoate octaprenyltransferase (rxn08333_c0), EC 2.5.1.74
   1-4-Dihydroxy-2-naphthoate + Farnesylfarnesylgeraniol → CO2 + PPi + 2-Demethylmenaquinol 8  (cytosol)

Lysine degradation
1. 6-Amino-2-oxohexanoate cyclation (rxn02916_c0)
   2-Oxo-6-aminocaproate → H2O + H+ + delta1-Piperideine-2-carboxylate  (cytosol)

Nitrogen metabolism
1. carbonate hydro-lyase (carbon-dioxide-forming) (rxn00102_c0), EC 4.2.1.1
   H+ + H2CO3 ⇌ H2O + CO2  (cytosol)
   Genes: DESPIGER_RS10150
2. ammonia:ferricytochrome-c oxidoreductase (rxn03978_c0), EC 1.7.2.2
   2 H2O + NH3 + 6 Cytochrome c3+ ⇌ 8 H+ + Nitrite + 6 Cytochrome c2+  (cytosol)
   Genes: DESPIGER_RS09020

Galactose metabolism
1. UDPglucose 4-epimerase (rxn00214_c0), EC 5.1.3.2
   UDP-glucose ⇌ UDP-galactose  (cytosol)
   Genes: DESPIGER_RS09100 and DESPIGER_RS06145 and DESPIGER_RS09650
2. UDP-D-galactopyranose furanomutase (rxn00358_c0), EC 5.4.99.9
   UDP-galactose ⇌ UDP-D-galacto-1,4-furanose  (cytosol)
   Genes: DESPIGER_RS04660

Citric Acid Cycle
1. fumarate reductase (rxn08527_c0), EC 1.3.99.1
   Fumarate + Menaquinol 8 ⇌ Succinate + Menaquinone 8  (cytosol)
   Genes: (DESPIGER_RS03635 and DESPIGER_RS03655) or (DESPIGER_RS03635 and DESPIGER_RS03655)
2. fumarate reductase (rxn08528_c0), EC 1.3.99.1
   Fumarate + 2-Demethylmenaquinol 8 ⇌ Succinate + 2-Demethylmenaquinone 8  (cytosol)
   Genes: (DESPIGER_RS03635 and DESPIGER_RS03655) or (DESPIGER_RS03635 and DESPIGER_RS03655)

rubber biosynthesis
1. Farnesyl diphosphate:Isopentenyl diphosphate farnesyl cistransferase (rxn03843_c0), EC 2.5.1.-
   Isopentenyldiphosphate + Farnesyldiphosphate → PPi + H+ + trans,trans,cis-Geranylgeranyl diphosphate  (cytosol)
   Genes: DESPIGER_RS10625

Glutathione metabolism
1. glutathione gamma-glutamylaminopeptidase (rxn00350_c0), EC 2.3.2.2, 3.4.19.13
   H2O + GSH ⇌ L-Glutamate + Cys-Gly  (cytosol)
   Genes: DESPIGER_RS09705
2. L-cysteinylglycine dipeptidase (rxn00650_c0), EC 3.4.11.1, 3.4.11.2, 3.4.11.23
   H2O + Cys-Gly ⇌ Glycine + L-Cysteine  (cytosol)
   Genes: DESPIGER_RS12235 or DESPIGER_RS09730 or DESPIGER_RS09635

ATP biosynthesis
1. F(1)-ATPase (rxn10042_c0), EC 3.6.3.14, 7.1.2.2
   ADP [cytosol] + Phosphate [cytosol] + 4 H+ [extracellular space] ⇌ H2O [cytosol] + ATP [cytosol] + 3 H+ [cytosol]
   Genes: DESPIGER_RS09820 and DESPIGER_RS09815 and DESPIGER_RS09605 and DESPIGER_RS09595 and DESPIGER_RS09610 and DESPIGER_RS09600 and DESPIGER_RS09590

Biotin metabolism
1. 6-Carboxyhexanoyl-CoA:L-alanine C-carboxyhexanoyltransferase (decarboxylating) (rxn02297_c0), EC 2.3.1.47
   L-Alanine + H+ + Pimeloyl-CoA → CoA + CO2 + 8-Amino-7-oxononanoate  (cytosol)
   Genes: DESPIGER_RS11425 and DESPIGER_RS04615
2. S-Adenosyl-L-methionine:8-amino-7-oxononanoate aminotransferase (rxn02312_c0), EC 2.6.1.62
   S-Adenosyl-L-methionine + 8-Amino-7-oxononanoate ⇌ 7-8-Diaminononanoate + S-Adenosyl-4-methylthio-2-oxobutanoate  (cytosol)
   Genes: DESPIGER_RS04845

adenosylcobalamin biosynthesis II (aerobic)
1. S-adenosyl-L-methionine:uroporphyrinogen-III C-methyltransferase (rxn05005_c0), EC 2.1.1.107
   S-Adenosyl-L-methionine + UroporphyrinogenIII ⇌ S-Adenosyl-homocysteine + H+ + Precorrin 1  (cytosol)
   Genes: DESPIGER_RS09725
2. S-adenosyl-L-methionine:precorrin-1 C-methyltransferase (rxn05006_c0), EC 2.1.1.107
   S-Adenosyl-L-methionine + Precorrin 1 ⇌ S-Adenosyl-homocysteine + Precorrin 2  (cytosol)
   Genes: DESPIGER_RS09725

D-Alanine metabolism
1. alanine racemase (rxn00283_c0), EC 5.1.1.1
   L-Alanine ⇌ D-Alanine  (cytosol)
   Genes: DESPIGER_RS07400
2. D-AlanineD-Alanine ligase (ADP-forming) (rxn00851_c0), EC 6.3.2.4
   ATP + 2 D-Alanine → ADP + Phosphate + H+ + Ala-Ala  (cytosol)

Starch and sucrose metabolism
1. CTP:alpha-D-glucose-1-phosphate cytidylyltransferase (rxn00702_c0), EC 2.7.7.33
   CTP + Glucose-1-phosphate ⇌ PPi + CDP-glucose  (cytosol)
   Genes: DESPIGER_RS11075

aerobic respiration I (cytochrome c)
1. fumarate reductase complex (i.e. FRD, involved in anaerobic respiration, repressed in aerobic respiration) (rxn09272_c0), EC 1.3.5.1, 1.3.99.1
   Succinate + Ubiquinone-8 ⇌ Fumarate + Ubiquinol-8  (cytosol)
   Genes: (DESPIGER_RS03635 and DESPIGER_RS03655) or (DESPIGER_RS03635 and DESPIGER_RS03655)

Selenocompound metabolism
1. ATP:selenide, water phosphotransferase (rxn02569_c0), EC 2.7.9.3
   H2O + ATP + Selenide ⇌ Phosphate + AMP + 2 H+ + Selenophosphate  (cytosol)
   Genes: DESPIGER_RS12270 and DESPIGER_RS12275

Glycerolipid metabolism
1. ATP:glycerol 3-phosphotransferase (rxn00615_c0), EC 2.7.1.30
   ATP + Glycerol ⇌ ADP + H+ + Glycerol-3-phosphate  (cytosol)
   Genes: DESPIGER_RS01285
2. Glycerol:NAD+ oxidoreductase (rxn00763_c0), EC 1.1.1.-, 1.1.1.1, 1.1.1.21
   NAD + Glycerol ⇌ NADH + H+ + D-Glyceraldehyde  (cytosol)
   Genes: DESPIGER_RS06100

Benzoate degradation
1. 4-Carboxymuconolactone carboxy-lyase (rxn02483_c0), EC 4.1.1.44
   H+ + 4-Carboxymuconolactone → CO2 + 3-oxoadipate-enol-lactone  (cytosol)
   Genes: DESPIGER_RS02595 and DESPIGER_RS05750 and DESPIGER_RS05760

beta-Alanine metabolism
1. L-aspartate 1-carboxy-lyase (beta-alanine-forming) (rxn00346_c0), EC 4.1.1.11, 4.1.1.15
   L-Aspartate + H+ → CO2 + beta-Alanine  (cytosol)
   Genes: DESPIGER_RS09570
2. (R)-Pantoate:beta-alanine ligase (AMP-forming) (rxn01791_c0), EC 6.3.2.1
   ATP + beta-Alanine + Pantoate → PPi + AMP + 2 H+ + PAN  (cytosol)
   Genes: DESPIGER_RS09190

long-chain fatty acid activation
1. acyl-coenzyme A ligase (rxn09449_c0), EC 6.2.1.3
   ATP + CoA + ocdca → PPi + AMP + H+ + strcoa  (cytosol)
   Genes: DESPIGER_RS11280 and DESPIGER_RS09205 and DESPIGER_RS08810 and DESPIGER_RS01450
2. acyl-coenzyme A ligase (rxn05736_c0), EC 6.2.1.3
   ATP + CoA + Myristic acid → PPi + AMP + H+ + Myristoyl-CoA  (cytosol)
   Genes: DESPIGER_RS11280 and DESPIGER_RS08810 and DESPIGER_RS09205 and DESPIGER_RS01450

Central Metabolism
1. 2-oxoglutarate synthase (rev) (rxn05939_c0), EC 1.2.7.3
   CO2 + H+ + Succinyl-CoA + Reducedferredoxin ⇌ CoA + 2-Oxoglutarate + Oxidizedferredoxin  (cytosol)
   Genes: (DESPIGER_RS01350 and DESPIGER_RS09885 and DESPIGER_RS05805) or (DESPIGER_RS09875 and DESPIGER_RS01340 and DESPIGER_RS05815) or (DESPIGER_RS05810 and DESPIGER_RS01345 and DESPIGER_RS09880) or DESPIGER_RS09890

Carbon fixation pathways in prokaryotes
1. Succinate:(acceptor) oxidoreductase (rxn00288_c0), EC 1.3.99.1
   Fumarate + FADH2 → FAD + Succinate + H+  (cytosol)
   Genes: DESPIGER_RS03635 and DESPIGER_RS03655

Channel-type facilitator
1. potassium transport out via proton antiport (rxn05596_c0), EC 2.A.37.-.-
   H+ [extracellular space] + K+ [cytosol] ⇌ H+ [cytosol] + K+ [extracellular space]
   Genes: DESPIGER_RS06565 or DESPIGER_RS03670

Nucleotide Metabolism
1. adenylate kinase (Inorganic triphosphate) (rxn10052_c0)
   AMP + Triphosphate ⇌ ADP + PPi  (cytosol)
   Genes: DESPIGER_RS06170

Aminobenzoate degradation
1. 4-Nitrophenyl phosphate phosphohydrolase (rxn02166_c0), EC 3.1.3.1, 3.1.3.2, 3.1.3.41
   H2O + 4-Nitrophenyl phosphate → Phosphate + PNP  (cytosol)
   Genes: DESPIGER_RS04825

superpathway of histidine, purine, and pyrimidine biosynthesis
1. (S)-dihydroorotate:quinone oxidoreductase (rxn08335_c0), EC 1.3.3.1, 1.3.5.2
   S-Dihydroorotate + Ubiquinone-8 → Orotate + Ubiquinol-8  (cytosol)
   Genes: DESPIGER_RS09665 and DESPIGER_RS10920 and DESPIGER_RS09660

Transport, Outer Membrane Porin
1. Potassium uptake (rxn05206_c0), EC 1.A.1.-.-
   K+ [extracellular space] ⇌ K+ [cytosol]
   Genes: DESPIGER_RS07780

Fatty acid activation
1. fatty-acid--CoA ligase (octadecenoate) (rxn09448_c0)
   ATP + CoA + octadecenoate → PPi + AMP + Octadecenoyl-CoA  (cytosol)
   Genes: DESPIGER_RS11280 and DESPIGER_RS08810 and DESPIGER_RS09205 and DESPIGER_RS01450

Phenylalanine metabolism
1. L-Phenylalanine:2-oxoglutarate aminotransferase (rxn00493_c0), EC 2.6.1.1, 2.6.1.5, 2.6.1.57
   2-Oxoglutarate + L-Phenylalanine ⇌ L-Glutamate + Phenylpyruvate  (cytosol)
   Genes: DESPIGER_RS08210 or DESPIGER_RS07045

sedoheptulose bisphosphate bypass
1. ATP:Sedoheptulose 7-phosphate 1-phosphotransferase (rxn01343_c0), EC 2.7.1.11
   ADP + H+ + Sedoheptulose 1,7-bisphosphate → ATP + Sedoheptulose7-phosphate  (cytosol)

L-lysine biosynthesis I
1. L-Aspartate-4-semialdehyde hydro-lyase (adding pyruvate and cyclizing) (rxn01644_c0), EC 4.2.1.52
   Pyruvate + L-Aspartate4-semialdehyde → 2 H2O + H+ + Dihydrodipicolinate  (cytosol)

Valine, leucine, and isoleucine metabolism
1. 3-isopropylmalate dehydrogenase (rxn13022_c0)
   NAD + 2-Isopropylmalate → NADH + CO2 + 4MOP  (cytosol)

L-isoleucine degradation I
1. (S)-3-methyl-2-oxopentanoate:NAD+ 2-oxidoreductase (CoA-methylbutanoylating) (rxn02269_c0), EC 1.2.1.-, 1.2.1.25
   NAD + CoA + 3MOP → NADH + CO2 + 2-Methylbutyryl-CoA  (cytosol)

Lipid A-core biosynthesis (E. coli K-12)
1. heptosyltransferase I (LPS core synthesis) (rxn08710_c0), EC 2.4.-.-
   3 H+ + kdo2-lipid a + ADP-L-glycero-D-manno-heptose → ADP + heptosyl-kdo2-lipidA  (cytosol)
2. heptosyltransferase II (LPS core synthesis) (rxn08711_c0), EC 2.-.-.-
   ADP-L-glycero-D-manno-heptose + heptosyl-kdo2-lipidA → ADP + heptosyl-heptosyl-kdo2-lipidA  (cytosol)

Fatty acid synthesis
1. Fatty acid biosynthesis (n-C18:0) (rxn10954_c0)
   16 NADPH + 15 H+ + Acetoacetyl-ACP + 7 Malonyl-acyl-carrierprotein- → 8 H2O + 16 NADP + 7 CO2 + 7 ACP + Octadecanoyl-ACP  (cytosol)

Toluene degradation
1. 4-Hydroxybenzaldehyde:NADP+ oxidoreductase (rxn00958_c0), EC 1.2.1.7
   H2O + NADP + p-Hydroxybenzaldehyde → NADPH + 2 H+ + 4-Hydroxybenzoate  (cytosol)

Teichoic acid biosynthesis
1. trans-hexaprenyltranstransferase (rxn03891_c0), EC 2.5.1.-, 2.5.1.30
   Isopentenyldiphosphate + all-trans-Hexaprenyl diphosphate → PPi + H+ + all-trans-Heptaprenyl diphosphate  (cytosol)

Lipids
1. b-ketoacyl synthetase (n-C14:0) (rxn05744_c0)
   12 NADPH + Acetyl-CoA + 17 H+ + 6 Malonyl-CoA → 5 H2O + 12 NADP + 7 CoA + 6 CO2 + Myristic acid  (cytosol)

L-leucine degradation I
1. 4-methyl-2-oxopentanoate:NAD+ oxidoreductase (CoA-mehtylpropanoylating) (rxn01207_c0), EC 1.2.1.25
   NAD + CoA + 4MOP → NADH + CO2 + Isovaleryl-CoA  (cytosol)

superpathway of (Kdo)2-lipid A biosynthesis
1. D-arabinose-5-phosphate aldose-ketose-isomerase (rxn01117_c0), EC 5.3.1.13
   D-Ribulose5-phosphate → D-Arabinose5-phosphate  (cytosol)